One subsystem of NT5052 (franciscozorrilla/melanie_screen_GEMs), a genome-scale metabolic model of an organism or community that the file does not name: 3 reactions and 1 gene.
The model file names no subsystems; reactions are grouped by the subsystem or pathway that their identifiers have in BiGG, VMH, KEGG or MetaCyc, so a group may be only a fragment of its pathway.

1. 4 carboxy 2 hydroxymuconate 6 semialdehyde dehydrogenase, EC 1.2.1.60
   H2O + Nicotinamide adenine dinucleotide + 2-Hydroxy-5-carboxymethylmuconate-Semialdehyde → 2 H+ + Nicotinamide adenine dinucleotide - reduced + 5-Carboxymethyl-2-hydroxymuconate  (cytosol)

2. 5 carboxymethyl 2 hydroxymuconate delta isomerase, EC 5.3.3.10
   5-Carboxymethyl-2-hydroxymuconate → 5-Carboxy-2-oxohept-3-enedioate  (cytosol)

3. 2-hydroxyhepta-2,4-diene-1,7-dioate isomerase
   2-Hydroxyhepta-2-4-dienedioate ⇌ 2-Oxohept-3-ene-1,7-dioate  (cytosol)
   Genes: NZ_JADNLF010000002_1_44

Subsystem: Tyrosine metabolism